Alternate Carbon, Levulinate Metabolism in an organism or community that the file does not name
Subsystem of SRR9206215.asm1 (Gibbons-Lab/2021_microbiome_course_data), a genome-scale metabolic model of an organism or community that the file does not name. It holds 7 reactions and 2 genes.
The model file names no subsystems; reactions are grouped by the subsystem or pathway that their identifiers have in BiGG, VMH, KEGG or MetaCyc, so a group may be only a fragment of its pathway.

reaction | equation | compartment | EC | gene rule | PMID
Levulinate CoA ligase | 4 Oxopentanoate + ATP + CoA => 4 Oxopentanoyl CoA + AMP + Diphosphate | cytosol | - | k141_76_11 | -
4 Oxopentanoyl CoA 4 dehydrogenase (NAD) | 4 Oxopentanoyl CoA + H+ + NADH => 4 Hydroxypentanoyl CoA + NAD+ | cytosol | - | k141_93_54 | -
4 Hydroxypentanoyl CoA kinase | 4 Hydroxypentanoyl CoA + ATP => 4 Phosphooxypentanoyl CoA + ADP + H+ | cytosol | - | - | -
4 (Phosphooxy pentanoyl CoA mutase | 4 Phosphooxypentanoyl CoA => 3 Pentenoyl CoA + Phosphate | cytosol | - | - | -
4 (Phosphooxy pentanoyl CoA mutase | 3 Pentenoyl CoA <=> 2 Pentenoyl CoA | cytosol | - | - | -
4 (Phosphooxy pentanoyl CoA mutase | 2 Pentenoyl CoA + H2O => 3-Hydroxypentoyl-CoA | cytosol | - | - | -
4 Oxopentanoyl CoA 4 dehydrogenase (NADP) | 4 Oxopentanoyl CoA + H+ + NADPH => 4 Hydroxypentanoyl CoA + NADP+ | cytosol | - | k141_93_54 | -

Genes: k141_93_54, k141_76_11